One subsystem of 1196166.3 (emmamglass/PATHGENN), a genome-scale metabolic model of Listeria monocytogenes serotype 1/2a str. 10-0813: 15 reactions and 21 genes.
The model file names no subsystems; reactions are grouped by the subsystem or pathway that their identifiers have in BiGG, VMH, KEGG or MetaCyc, so a group may be only a fragment of its pathway.
The model names genes by KEGG entries, such as lmt:LMRG_01332. These are probably homologs, not this organism's own genes.

- NAD + CoA + Acetaldehyde <-> NADH + Acetyl-CoA + H+ in the cytosol. Acetaldehyde Dehydrogenase (Acetylating) (EC 1.2.1.10), encoded by lmt:LMRG_01332 or lmn:LM5578_1252.
- Acetyl-CoA + Succinyl-CoA <-> 3-Oxoadipyl-CoA + CoA in the cytosol. Succinyl-CoA:acetyl-CoA C-acyltransferase (EC 2.3.1.-, 2.3.1.16, 2.3.1.174), no gene assigned.
- (3S)-3-Hydroxyadipyl-CoA + NAD <-> 3-Oxoadipyl-CoA + NADH + H+ in the cytosol. (S)-3-hydroxyacyl-CoA:NAD+ oxidoreductase (EC 1.1.1.157, 1.1.1.35), no gene assigned.
- (E)-Cinnamate + NADH + H+ <-> Phenylpropanoate + NAD in the cytosol. Phenylpropanoate:NAD+ delta2-oxidoreductase (EC 1.3.1.31), encoded by tep:TepRe1_1798 or amo:Anamo_0184.
- (3S)-3-Hydroxyadipyl-CoA <-> 5-Carboxy-2-pentenoyl-CoA + H2O in the cytosol. 2,3-Dehydroadipyl-Coa Hydratase (EC 4.2.1.17), encoded by dex:HWD60_13890.
- Hippurate + H2O <-> Glycine + Benzoate in the cytosol. N-Benzoylglycine amidohydrolase (EC 3.5.1.32), encoded by alf:CFBP5473_01415 or pao:Pat9b_5808.
- Caffeoyl-CoA + S-Adenosyl-L-methionine <-> Feruloyl-CoA + S-Adenosyl-homocysteine + H+ in the cytosol. Caffeoyl-CoA O-methyltransferase (EC 2.1.1.104), encoded by bce:BC4378.
- Pyruvate + Acetaldehyde <-> 4-Hydroxy-2-oxovalerate in the cytosol. 4-Hydroxy-2-Oxopentanoate Pyruvate-Lyase (Acetaldehyde-Forming) (EC 4.1.3.39), no gene assigned.
- 2-Phenylacetamide + H2O + H+ <-> PACT + NH3 in the cytosol. 2-phenylacetamide amidohydrolase (EC 3.5.1.4), encoded by vei:Veis_0353 or lmt:LMRG_02147 or lmo:lmo0849 or fbt:D770_25305 or lagg:B0E33_10030.
- ATP + CoA + PACT -> Phenylacetyl-CoA + PPi + AMP + 2 H+ in the cytosol. Phenylacetate-Coa Ligase (EC 6.2.1.30), encoded by dba:Dbac_1405 or dalk:DSCA_28400.
- 2 Chinone + H2O + Phenylacetyl-CoA <-> Phenylglyoxylyl-CoA + 2 Quinol in the cytosol. phenylacetyl-CoA:quinone oxidoreductase (EC 1.17.5.1), encoded by aza:AZKH_2905.
- H2O + Phenylglyoxylyl-CoA -> Benzoylformate + CoA + H+ in the cytosol. phenylglyoxylyl-CoA hydrolase (EC 3.1.2.25), encoded by aza:AZKH_2905.
- D-Phenylalanine + 2-Oxoglutarate <-> Phenylpyruvate + D-Glutamate in the cytosol. D-Phenylalanine:2-oxoglutarate aminotransferase (EC 2.6.1.21), encoded by lmn:LM5578_1766.
- L-Glutamate + Phenylpyruvate <-> 2-Oxoglutarate + L-Phenylalanine in the cytosol. Phenylalanine Transaminase (EC 2.6.1.1, 2.6.1.5, 2.6.1.57), encoded by pfu:PF0522 or lmn:LM5578_2098 or mdv:C5Q96_00430 or lmt:LMRG_01072.
- O2 + L-Phenylalanine -> 2-Phenylacetamide + H2O + CO2 in the cytosol. L-Phenylalanine:oxygen 2-oxidoreductase (decarboxylating) (EC 1.11.1.21, 1.11.1.7, 1.13.12.9), no gene assigned.

Subsystem: Phenylalanine metabolism